Amino sugar and nucleotide sugar metabolism in Acidiphilium multivorum (strain DSM 11245 / JCM 8867 / AIU301)
Subsystem of Path2Models BMID000000140579, a genome-scale metabolic model of Acidiphilium multivorum (strain DSM 11245 / JCM 8867 / AIU301). It holds 31 reactions and 40 genes.
The model assigns no subsystems; reactions are grouped by the KEGG pathway of their KEGG reaction, so a group may be only a fragment of its pathway. Arrows are two-way because the pipeline did not curate directions.

reaction | equation | compartment | EC | gene rule | PMID
GDP-mannose 4,6-hydro-lyase (GDP-4-dehydro-6-deoxy-D-mannose-forming) | H2O + GDP-4-dehydro-6-deoxy-alpha-D-mannose(2-) <=> GDP-alpha-D-mannose | intracellular | 4.2.1.47 | ACMV_05830 or MetaCyc_GI8V_592_MONOMER | -
GTP:alpha-D-mannose-1-phosphate guanylyltransferase | H(+) + GTP + alpha-D-mannose 1-phosphate(2-) <=> diphosphate(3-) + GDP-alpha-D-mannose | intracellular | 2.7.7.13 | ACMV_06220 or MetaCyc_GI8V_631_MONOMER | -
GDP:D-mannose-1-phosphate guanylyltransferase | H(+) + GDP-alpha-D-mannose + phosphate <=> H(+) + GDP(2-) + alpha-D-mannose 1-phosphate(2-) | intracellular | 2.7.7.22 | ACMV_06220 | -
D-mannose 6-phosphate 1,6-phosphomutase | alpha-D-mannose 1-phosphate(2-) <=> D-mannopyranose 6-phosphate(2-) | intracellular | 5.4.2.8 | ACMV_08660 or MetaCyc_GI8V_878_MONOMER | -
Protein-N(pai)-phosphohistidine:sugar N(pai)-phosphotransferase | 2 H(+) + D-mannopyranose 6-phosphate(2-) + Protein histidine <=> D-mannopyranose + Protein N(pi)-phospho-L-histidine | intracellular | 2.7.1.69 | ACMV_05400 | -
ATP:D-mannose 6-phosphotransferase | H(+) + D-mannopyranose 6-phosphate(2-) + ADP <=> D-mannopyranose + ATP | intracellular | 2.7.1.1, 2.7.1.7 | ACMV_05400 | -
D-mannose-6-phosphate aldose-ketose-isomerase | beta-D-fructofuranose 6-phosphate(2-) <=> D-mannopyranose 6-phosphate(2-) | intracellular | 5.3.1.8 | MetaCyc_GI8V_631_MONOMER | -
UTP:alpha-D-glucose-1-phosphate uridylyltransferase | H(+) + diphosphate(3-) + UDP-D-glucose(2-) <=> H(+) + UTP (3-) + alpha-D-glucose 1-phosphate(2-) | intracellular | 2.7.7.9 | ACMV_08650 or MetaCyc_GI8V_877_MONOMER | -
CTP:alpha-D-glucose-1-phosphate cytidylyltransferase | H(+) + diphosphate(3-) + CDP-D-glucose(2-) <=> H(+) + CTP(3-) + alpha-D-glucose 1-phosphate(2-) | intracellular | 2.7.7.33 | ACMV_06660 or MetaCyc_GI8V_675_MONOMER | -
ATP:alpha-D-glucose-1-phosphate adenylyltransferase | H(+) + ATP + alpha-D-glucose 1-phosphate(2-) <=> diphosphate(3-) + ADP-D-glucose | intracellular | 2.7.7.27 | ACMV_01560 or MetaCyc_GI8V_160_MONOMER | -
UTP:N-acetyl-alpha-D-glucosamine-1-phosphate uridylyltransferase | H(+) + diphosphate(3-) + UDP-N-acetyl-alpha-D-glucosamine(2-) <=> H(+) + UTP (3-) + N-acetyl-alpha-D-glucosamine 1-phosphate(2-) | intracellular | 2.7.7.23 | ACMV_25290 or MetaCyc_GI8V_2569_MONOMER | -
Acetyl-CoA:D-glucosamine-1-phosphate N-acetyltransferase | H(+) + CoA + N-acetyl-alpha-D-glucosamine 1-phosphate(2-) <=> acetyl-CoA(4-) + alpha-D-glucosamine 1-phosphate(1-) | intracellular | 2.3.1.157 | ACMV_25290 or MetaCyc_GI8V_2569_MONOMER | -
D-Glucosamine 1-phosphate 1,6-phosphomutase | alpha-D-glucosamine 1-phosphate(1-) <=> 2-ammonio-2-deoxy-D-glucopyranose 6-phosphate(1-) | intracellular | 5.4.2.10, 5.4.2.2 | ACMV_10960 or MetaCyc_GI8V_1111_MONOMER | -
L-glutamine:D-fructose-6-phosphate isomerase (deaminating) | L-glutamine zwitterion + beta-D-fructofuranose 6-phosphate(2-) <=> 2-ammonio-2-deoxy-D-glucopyranose 6-phosphate(1-) + L-glutamate | intracellular | 2.6.1.16 | ACMV_25300 or MetaCyc_GI8V_2570_MONOMER | -
D-glucosamine-6-phosphate aminohydrolase (ketol isomerizing) | H2O + 2-ammonio-2-deoxy-D-glucopyranose 6-phosphate(1-) <=> NH4(+) + beta-D-fructofuranose 6-phosphate(2-) | intracellular | 3.5.99.6 | ACMV_25300 | -
alpha-D-Glucose 6-phosphate ketol-isomerase | beta-D-fructofuranose 6-phosphate(2-) <=> alpha-D-glucose 6-phosphate(2-) | intracellular | 5.3.1.9 | ACMV_13170 | -
alpha-D-Glucose 1-phosphate 1,6-phosphomutase | alpha-D-glucose 6-phosphate(2-) <=> alpha-D-glucose 1-phosphate(2-) | intracellular | 5.4.2.10, 5.4.2.2, 5.4.2.5, 5.4.2.6, 5.4.2.8 | MetaCyc_GI8V_878_MONOMER | -
UDP-glucose:alpha-D-galactose-1-phosphate uridylyltransferase | alpha-D-galactose 1-phosphate(2-) + UDP-D-glucose(2-) <=> alpha-D-glucose 1-phosphate(2-) + UDP-alpha-D-galactose | intracellular | 2.7.7.12 | - | -
UDP-glucose 4-epimerase | UDP-D-glucose(2-) <=> UDP-alpha-D-galactose | intracellular | 5.1.3.2 | ACMV_00240 or ACMV_25060 or MetaCyc_GI8V_24_MONOMER | -
ATP:D-fructose 6-phosphotransferase | H(+) + ADP + beta-D-fructofuranose 6-phosphate(2-) <=> beta-D-fructofuranose + ATP | intracellular | 2.7.1.1, 2.7.1.4 | ACMV_07010 | -
N-Acetyl-D-glucosamine-6-phosphate amidohydrolase | H2O + N-acetyl-D-glucosamine 6-phosphate <=> acetate + 2-ammonio-2-deoxy-D-glucopyranose 6-phosphate(1-) | intracellular | 3.5.1.25 | MetaCyc_GI8V_1488_MONOMER | -
Chitin amidohydrolase | H2O + chitin <=> acetate + chitosan | intracellular | 3.5.1.41 | MetaCyc_GI8V_743_MONOMER | -
UDP-glucuronate 4-epimerase | UDP-alpha-D-galacturonate <=> UDP-alpha-D-glucuronate(3-) | intracellular | 5.1.3.6 | ACMV_26790 | -
UDP-glucose:NAD+ 6-oxidoreductase | H2O + UDP-D-glucose(2-) + 2 NAD(+) <=> 3 H(+) + 2 NADH(2-) + UDP-alpha-D-glucuronate(3-) | intracellular | 1.1.1.22 | ACMV_02350 or ACMV_13950 or MetaCyc_GI8V_239_MONOMER or MetaCyc_GI8V_1416_MONOMER | -
UDP-N-acetylmuramate:NADP+ oxidoreductase | H(+) + NADH(2-) + UDP-N-acetyl-3-O-(1-carboxylatovinyl)-alpha-D-glucosamine <=> UDP-N-acetyl-alpha-D-muramate + NAD(+) | intracellular | 1.1.1.158 | ACMV_00890 | -
UDP-N-acetylmuramate:NADP+ oxidoreductase | H(+) + UDP-N-acetyl-3-O-(1-carboxylatovinyl)-alpha-D-glucosamine + NADPH <=> NADP(+) + UDP-N-acetyl-alpha-D-muramate | intracellular | 1.1.1.158 | ACMV_00890 or MetaCyc_GI8V_92_MONOMER | -
GDP-6-deoxy-D-mannose:NADP+ 4-oxidoreductase | H(+) + GDP-4-dehydro-6-deoxy-alpha-D-mannose(2-) + NADPH <=> GDP-6-deoxy-alpha-D-mannose + NADP(+) | intracellular | 1.1.1.187, 1.1.1.281 | MetaCyc_GI8V_591_MONOMER | -
Phosphoenolpyruvate:UDP-N-acetyl-D-glucosamine 1-carboxyvinyl-transferase | UDP-N-acetyl-alpha-D-glucosamine(2-) + phosphoenolpyruvate <=> UDP-N-acetyl-3-O-(1-carboxylatovinyl)-alpha-D-glucosamine + phosphate | intracellular | 2.5.1.7 | ACMV_15530 or MetaCyc_GI8V_1576_MONOMER | -
chitobiose N-acetylglucosaminohydrolase | N,N'-diacetylchitobiose + H2O <=> 2 N-acetyl-D-glucosamine | intracellular | 3.2.1.52 | ACMV_09360 or MetaCyc_GI8V_948_MONOMER | -
CDPglucose 4,6-hydro-lyase | CDP-4-dehydro-6-deoxy-D-glucose(2-) + H2O <=> CDP-D-glucose(2-) | intracellular | 4.2.1.45 | ACMV_06670 or MetaCyc_GI8V_676_MONOMER | -
N-acetylmuramate 6-phosphate hydro-lyase (N-acetyl-D-glucosamine 6-phosphate forming) | (R)-lactate + N-acetyl-D-glucosamine 6-phosphate <=> N-acetyl-beta-muramate 6-phosphate + H2O | intracellular | 4.2.1.126 | MetaCyc_GI8V_1488_MONOMER | -